Streptococcus_criceti_MAG_01_testmultiplegenomes (TheMEMOLab/SalmonMicrobialGenomeAtlas_SMGA): Purine metabolism
Organism: Streptococcus criceti
65 reactions and 41 genes.
The model file names no subsystems; reactions are grouped by the subsystem or pathway that their identifiers have in BiGG, VMH, KEGG or MetaCyc, so a group may be only a fragment of its pathway.

1. ATP diphosphate lyase cyclizing 3 5 cyclic AMP forming (R_rxn00065), EC 4.6.1.1
   ATP → H+ + Diphosphate + CAMP  (cytosol)
   Genes: Streptococcus_criceti_MAG_01__testmultiplegenomes.RAST.CDS.2054

2. ATP AMP phosphotransferase (R_rxn00097), EC 2.7.4.3
   ATP + H+ + AMP ⇌ 2 ADP  (cytosol)
   Genes: Streptococcus_criceti_MAG_01__testmultiplegenomes.RAST.CDS.577

3. ATP carbamate phosphotransferase (R_rxn00114), EC 2.7.2.2
   ATP + CO2 + Ammonium ⇌ 2 H+ + ADP + Carbamoyl phosphate  (cytosol)
   Genes: Streptococcus_criceti_MAG_01__testmultiplegenomes.RAST.CDS.1990

4. Adenosine 5 monophosphate phosphohydrolase (R_rxn00132), EC 3.1.3.5
   H2O + AMP → Phosphate + Adenosine  (cytosol)
   Genes: Streptococcus_criceti_MAG_01__testmultiplegenomes.RAST.CDS.844 or Streptococcus_criceti_MAG_01__testmultiplegenomes.RAST.CDS.285

5. Adenosine aminohydrolase (R_rxn01137), EC 3.5.4.4
   H2O + H+ + Adenosine → Ammonium + Inosine  (cytosol)
   Genes: Streptococcus_criceti_MAG_01__testmultiplegenomes.RAST.CDS.1036

6. inosine phosphate alpha D ribosyltransferase (R_rxn01358), EC 2.4.2.1, 2.4.2.15
   Phosphate + Inosine ⇌ Alpha-D-Ribose 1-phosphate + Hypoxanthine  (cytosol)
   Genes: Streptococcus_criceti_MAG_01__testmultiplegenomes.RAST.CDS.1949 or Streptococcus_criceti_MAG_01__testmultiplegenomes.RAST.CDS.1951

7. IMP diphosphate phospho D ribosyltransferase (R_rxn00836), EC 2.4.2.8
   5-Phospho-alpha-D-ribose 1-diphosphate + Hypoxanthine → H+ + Diphosphate + IMP  (cytosol)
   Genes: Streptococcus_criceti_MAG_01__testmultiplegenomes.RAST.CDS.339

8. Inosine 5 monophosphate phosphohydrolase (R_rxn00831), EC 3.1.3.5, 3.1.3.99
   H2O + IMP → Phosphate + Inosine  (cytosol)
   Genes: Streptococcus_criceti_MAG_01__testmultiplegenomes.RAST.CDS.285 or Streptococcus_criceti_MAG_01__testmultiplegenomes.RAST.CDS.844

9. IMP 1 2 hydrolase decyclizing (R_rxn00832), EC 2.1.2.3, 3.5.4.10
   H2O + IMP ⇌ 5-Formamido-1-(5-phospho-D-ribosyl)imidazole-4-carboxamide  (cytosol)
   Genes: Streptococcus_criceti_MAG_01__testmultiplegenomes.RAST.CDS.122

10. 10 Formyltetrahydrofolate 5 phosphoribosyl 5 amino 4 imidazolecarboxamide formyltransferase (R_rxn03137), EC 2.1.2.3
   10-Formyltetrahydrofolate + 5-Amino-1-(5-Phospho-D-ribosyl)imidazole-4-carboxamide ⇌ 5,6,7,8-Tetrahydrofolate + 5-Formamido-1-(5-phospho-D-ribosyl)imidazole-4-carboxamide  (cytosol)
   Genes: Streptococcus_criceti_MAG_01__testmultiplegenomes.RAST.CDS.122

11. 10 Formyltetrahydrofolate 5 phosphoribosylglycinamide formyltransferase (R_rxn03004), EC 2.1.2.2
   10-Formyltetrahydrofolate + N1-(5-Phospho-D-ribosyl)glycinamide ⇌ H+ + 5,6,7,8-Tetrahydrofolate + N2-Formyl-N1-(5-phospho-D-ribosyl)glycinamide  (cytosol)
   Genes: Streptococcus_criceti_MAG_01__testmultiplegenomes.RAST.CDS.124

12. 5 Phosphoribosylformylglycinamide L glutamine amido ligase ADP forming (R_rxn03084), EC 6.3.5.3
   ATP + H2O + L-Glutamine + N2-Formyl-N1-(5-phospho-D-ribosyl)glycinamide → H+ + ADP + Phosphate + L-Glutamate + 2-(Formamido)-N1-(5-phospho-D-ribosyl)acetamidine  (cytosol)
   Genes: Streptococcus_criceti_MAG_01__testmultiplegenomes.RAST.CDS.127 and Streptococcus_criceti_MAG_01__testmultiplegenomes.RAST.CDS.127

13. 2 Formamido N1 5 phosphoribosylacetamidine cyclo ligase ADP forming (R_rxn02937), EC 6.3.3.1
   ATP + 2-(Formamido)-N1-(5-phospho-D-ribosyl)acetamidine → H+ + ADP + Phosphate + 5-amino-1-(5-phospho-D-ribosyl)imidazole  (cytosol)
   Genes: Streptococcus_criceti_MAG_01__testmultiplegenomes.RAST.CDS.125

14. 5 amino 1 5 phospho D ribosylimidazole carbon dioxide ligase ADP forming (R_rxn05114), EC 6.3.4.18
   ATP + Bicarbonate + 5-amino-1-(5-phospho-D-ribosyl)imidazole → H+ + ADP + Phosphate + 5-phosphoribosyl-5-carboxyaminoimidazole  (cytosol)
   Genes: Streptococcus_criceti_MAG_01__testmultiplegenomes.RAST.CDS.101

15. 5 carboxyamino 1 5 phospho D ribosylimidazole carboxymutase (R_rxn05115), EC 5.4.99.18
   5-phosphoribosyl-5-carboxyaminoimidazole ⇌ 5-amino-1-(5-phospho-D-ribosyl)imidazole-4-carboxylate  (cytosol)
   Genes: Streptococcus_criceti_MAG_01__testmultiplegenomes.RAST.CDS.102

16. 1 5 Phosphoribosyl 5 amino 4 carboxyimidazole L aspartate ligase ADP forming (R_rxn03147), EC 6.3.2.6
   ATP + L-Aspartate + 5-amino-1-(5-phospho-D-ribosyl)imidazole-4-carboxylate → H+ + ADP + Phosphate + (S)-2-[5-Amino-1-(5-phospho-D-ribosyl)imidazole-4-carboxamido]succinate  (cytosol)
   Genes: Streptococcus_criceti_MAG_01__testmultiplegenomes.RAST.CDS.128

17. 1 5 Phosphoribosyl 5 amino 4 N succinocarboxamide imidazole AMP lyase (R_rxn03136), EC 4.3.2.2
   (S)-2-[5-Amino-1-(5-phospho-D-ribosyl)imidazole-4-carboxamido]succinate ⇌ H+ + Fumarate + 5-Amino-1-(5-Phospho-D-ribosyl)imidazole-4-carboxamide  (cytosol)
   Genes: Streptococcus_criceti_MAG_01__testmultiplegenomes.RAST.CDS.95

18. 1 5 Phosphoribosyl 5 amino 4 imidazolecarboxamide pyrophosphate phosphoribosyltransferase (R_rxn03039), EC 2.4.2.7
   H+ + Diphosphate + 5-Amino-1-(5-Phospho-D-ribosyl)imidazole-4-carboxamide ⇌ 5-Phospho-alpha-D-ribose 1-diphosphate + 5a4icamide  (cytosol)
   Genes: Streptococcus_criceti_MAG_01__testmultiplegenomes.RAST.CDS.701

19. AMP diphosphate phospho D ribosyltransferase (R_rxn00139), EC 2.4.2.7, 2.4.2.8
   5-Phospho-alpha-D-ribose 1-diphosphate + Adenine → H+ + Diphosphate + AMP  (cytosol)
   Genes: Streptococcus_criceti_MAG_01__testmultiplegenomes.RAST.CDS.701

20. 5 phosphoribosylamine diphosphate phospho alpha D ribosyltransferase glutamate amidating (R_rxn00790), EC 2.4.2.14
   H2O + L-Glutamine + 5-Phospho-alpha-D-ribose 1-diphosphate → H+ + Diphosphate + L-Glutamate + 5-Phospho-beta-D-ribosylamine  (cytosol)
   Genes: Streptococcus_criceti_MAG_01__testmultiplegenomes.RAST.CDS.126

21. 5 Phospho D ribosylamine glycine ligase ADP forming (R_rxn02895), EC 6.3.4.13
   ATP + Glycine + 5-Phospho-beta-D-ribosylamine → H+ + ADP + Phosphate + N1-(5-Phospho-D-ribosyl)glycinamide  (cytosol)
   Genes: Streptococcus_criceti_MAG_01__testmultiplegenomes.RAST.CDS.104

22. GMP diphosphate 5 phospho alpha D ribosyltransferase (R_rxn00915), EC 2.4.2.22, 2.4.2.7, 2.4.2.8
   5-Phospho-alpha-D-ribose 1-diphosphate + Guanine → H+ + Diphosphate + GMP  (cytosol)
   Genes: Streptococcus_criceti_MAG_01__testmultiplegenomes.RAST.CDS.339

23. ATP GMP phosphotransferase (R_rxn00239), EC 2.7.4.8
   ATP + H+ + GMP ⇌ ADP + GDP  (cytosol)
   Genes: Streptococcus_criceti_MAG_01__testmultiplegenomes.RAST.CDS.2042

24. inosine 5 phosphate NADP plus oxidoreductase aminating (R_rxn00837), EC 1.6.6.8, 1.7.1.7
   2 H+ + Nicotinamide adenine dinucleotide phosphate - reduced + GMP → Ammonium + Nicotinamide adenine dinucleotide phosphate + IMP  (cytosol)
   Genes: Streptococcus_criceti_MAG_01__testmultiplegenomes.RAST.CDS.839

25. IMP NAD plus oxidoreductase (R_rxn00834), EC 1.1.1.205
   H2O + Nicotinamide adenine dinucleotide + IMP ⇌ H+ + Nicotinamide adenine dinucleotide - reduced + Xanthosine 5'-phosphate  (cytosol)
   Genes: Streptococcus_criceti_MAG_01__testmultiplegenomes.RAST.CDS.360 or Streptococcus_criceti_MAG_01__testmultiplegenomes.RAST.CDS.506

26. Xanthosine 5 phosphate L glutamine amido ligase AMP forming (R_rxn00917), EC 6.3.5.2
   ATP + H2O + L-Glutamine + Xanthosine 5'-phosphate → 3 H+ + Diphosphate + L-Glutamate + AMP + GMP  (cytosol)
   Genes: Streptococcus_criceti_MAG_01__testmultiplegenomes.RAST.CDS.1007 or Streptococcus_criceti_MAG_01__testmultiplegenomes.RAST.CDS.1007

27. Guanosine 5 monophosphate phosphohydrolase (R_rxn00913), EC 3.1.3.5
   H2O + GMP → Phosphate + Guanosine  (cytosol)
   Genes: Streptococcus_criceti_MAG_01__testmultiplegenomes.RAST.CDS.285 or Streptococcus_criceti_MAG_01__testmultiplegenomes.RAST.CDS.844

28. guanosine phosphate alpha D ribosyltransferase (R_rxn01548), EC 2.4.2.1, 2.4.2.15
   Phosphate + Guanosine ⇌ Alpha-D-Ribose 1-phosphate + Guanine  (cytosol)
   Genes: Streptococcus_criceti_MAG_01__testmultiplegenomes.RAST.CDS.1951 or Streptococcus_criceti_MAG_01__testmultiplegenomes.RAST.CDS.1949

29. Deoxyguanosine orthophosphate ribosyltransferase (R_rxn01446), EC 2.4.2.1, 2.4.2.4
   Phosphate + Deoxyguanosine ⇌ Guanine + 2-Deoxy-D-ribose 1-phosphate  (cytosol)
   Genes: Streptococcus_criceti_MAG_01__testmultiplegenomes.RAST.CDS.1949 or Streptococcus_criceti_MAG_01__testmultiplegenomes.RAST.CDS.1951

30. Deoxyadenosine orthophosphate ribosyltransferase (R_rxn01859), EC 2.4.2.1
   Phosphate + Deoxyadenosine ⇌ Adenine + 2-Deoxy-D-ribose 1-phosphate  (cytosol)
   Genes: Streptococcus_criceti_MAG_01__testmultiplegenomes.RAST.CDS.1951 or Streptococcus_criceti_MAG_01__testmultiplegenomes.RAST.CDS.1949

31. Deoxyinosine orthophosphate ribosyltransferase (R_rxn01985), EC 2.4.2.1, 2.4.2.4
   Phosphate + Deoxyinosine ⇌ Hypoxanthine + 2-Deoxy-D-ribose 1-phosphate  (cytosol)
   Genes: Streptococcus_criceti_MAG_01__testmultiplegenomes.RAST.CDS.1951 or Streptococcus_criceti_MAG_01__testmultiplegenomes.RAST.CDS.1949

32. Adenosine phosphate alpha D ribosyltransferase (R_rxn01138), EC 2.4.2.1
   Phosphate + Adenosine ⇌ Adenine + Alpha-D-Ribose 1-phosphate  (cytosol)
   Genes: Streptococcus_criceti_MAG_01__testmultiplegenomes.RAST.CDS.1951 or Streptococcus_criceti_MAG_01__testmultiplegenomes.RAST.CDS.1949

33. Xanthosine orthophosphate ribosyltransferase (R_rxn01649), EC 2.4.2.-, 2.4.2.1
   Phosphate + Xanthosine ⇌ Alpha-D-Ribose 1-phosphate + Xanthine  (cytosol)
   Genes: Streptococcus_criceti_MAG_01__testmultiplegenomes.RAST.CDS.1949 or Streptococcus_criceti_MAG_01__testmultiplegenomes.RAST.CDS.1951

34. Xanthosine 5 phosphate phosphohydrolase (R_rxn01961), EC 3.1.3.5
   H2O + Xanthosine 5'-phosphate → Phosphate + Xanthosine  (cytosol)
   Genes: Streptococcus_criceti_MAG_01__testmultiplegenomes.RAST.CDS.285 or Streptococcus_criceti_MAG_01__testmultiplegenomes.RAST.CDS.844

35. IMP L aspartate ligase GDP forming (R_rxn00838), EC 6.3.4.4
   GTP + L-Aspartate + IMP → 2 H+ + Phosphate + GDP + N6-(1,2-Dicarboxyethyl)-AMP  (cytosol)
   Genes: Streptococcus_criceti_MAG_01__testmultiplegenomes.RAST.CDS.612

36. N6 1 2 dicarboxyethylAMP AMP lyase fumarate forming (R_rxn00800), EC 4.3.2.2
   N6-(1,2-Dicarboxyethyl)-AMP ⇌ AMP + Fumarate  (cytosol)
   Genes: Streptococcus_criceti_MAG_01__testmultiplegenomes.RAST.CDS.95 or Streptococcus_criceti_MAG_01__testmultiplegenomes.RAST.CDS.95

37. ATP GDP phosphotransferase (R_rxn00237), EC 2.7.4.6
   ATP + GDP ⇌ ADP + GTP  (cytosol)
   Genes: Streptococcus_criceti_MAG_01__testmultiplegenomes.RAST.CDS.217

38. GTP phosphohydrolase (R_rxn00241), EC 3.6.1.15, 3.6.1.5, 3.6.5.1
   H2O + GTP → H+ + Phosphate + GDP  (cytosol)
   Genes: Streptococcus_criceti_MAG_01__testmultiplegenomes.RAST.CDS.2239

39. guanosine 3 5 bisdiphosphate 3 diphosphohydrolase (R_rxn00242), EC 3.1.7.2
   H2O + Guanosine 3',5'-bis(diphosphate) → Diphosphate + GDP  (cytosol)
   Genes: Streptococcus_criceti_MAG_01__testmultiplegenomes.RAST.CDS.1872

40. ATP GTP 3 diphosphotransferase (R_rxn00303), EC 2.7.6.5
   ATP + GTP → 2 H+ + AMP + Guanosine 3'-diphosphate 5'-triphosphate  (cytosol)
   Genes: Streptococcus_criceti_MAG_01__testmultiplegenomes.RAST.CDS.1872 or (Streptococcus_criceti_MAG_01__testmultiplegenomes.RAST.CDS.2055 or Streptococcus_criceti_MAG_01__testmultiplegenomes.RAST.CDS.775)

41. GTP pyruvate 2 O phosphotransferase (R_rxn00304), EC 2.7.1.40
   Pyruvate + GTP → H+ + Phosphoenolpyruvate + GDP  (cytosol)
   Genes: Streptococcus_criceti_MAG_01__testmultiplegenomes.RAST.CDS.1255

42. dATP pyruvate 2 O phosphotransferase (R_rxn00840), EC 2.7.1.40
   Pyruvate + DATP ⇌ H+ + Phosphoenolpyruvate + DADP  (cytosol)
   Genes: Streptococcus_criceti_MAG_01__testmultiplegenomes.RAST.CDS.1255

43. ATP dADP phosphotransferase (R_rxn00839), EC 2.7.4.6
   ATP + DADP ⇌ ADP + DATP  (cytosol)
   Genes: Streptococcus_criceti_MAG_01__testmultiplegenomes.RAST.CDS.217

44. ATP dAMP phosphotransferase (R_rxn01127), EC 2.7.4.11, 2.7.4.3
   ATP + H+ + DAMP ⇌ ADP + DADP  (cytosol)
   Genes: Streptococcus_criceti_MAG_01__testmultiplegenomes.RAST.CDS.577

45. dGTP pyruvate 2 O phosphotransferase (R_rxn01354), EC 2.7.1.40
   Pyruvate + DGTP ⇌ H+ + Phosphoenolpyruvate + DGDP  (cytosol)
   Genes: Streptococcus_criceti_MAG_01__testmultiplegenomes.RAST.CDS.1255

46. ATP dGDP phosphotransferase (R_rxn01353), EC 2.7.4.6
   ATP + DGDP ⇌ ADP + DGTP  (cytosol)
   Genes: Streptococcus_criceti_MAG_01__testmultiplegenomes.RAST.CDS.217

47. ATP dGMP phosphotransferase (R_rxn01509), EC 2.7.4.12, 2.7.4.8
   ATP + H+ + DGMP ⇌ ADP + DGDP  (cytosol)
   Genes: Streptococcus_criceti_MAG_01__testmultiplegenomes.RAST.CDS.2042

48. ATP IDP phosphotransferase (R_rxn00515), EC 2.7.4.6
   ATP + IDP ⇌ ADP + ITP  (cytosol)
   Genes: Streptococcus_criceti_MAG_01__testmultiplegenomes.RAST.CDS.217

49. Inosine 5 triphosphate pyrophosphohydrolase (R_rxn00514), EC 3.6.1.-, 3.6.1.19, 3.6.1.8
   H2O + ITP → 2 H+ + Diphosphate + IMP  (cytosol)
   Genes: Streptococcus_criceti_MAG_01__testmultiplegenomes.RAST.CDS.1062

50. ADP ribose ribophosphohydrolase (R_rxn00775), EC 3.6.1.-, 3.6.1.13, 3.6.1.21
   H2O + ADPribose → 2 H+ + AMP + Alpha-D-Ribose 5-phosphate  (cytosol)
   Genes: Streptococcus_criceti_MAG_01__testmultiplegenomes.RAST.CDS.1818

51. XTP pyrophosphohydrolase (R_rxn01962), EC 3.6.1.-, 3.6.1.19, 3.6.1.66
   H2O + XTP → 2 H+ + Diphosphate + Xanthosine 5'-phosphate  (cytosol)
   Genes: Streptococcus_criceti_MAG_01__testmultiplegenomes.RAST.CDS.1062

52. ATP dIDP phosphotransferase (R_rxn02517), EC 2.7.4.6
   ATP + DIDP; 2'-deoxyinosine-5'-diphosphate(3-) ⇌ ADP + DITP(4-)  (cytosol)
   Genes: Streptococcus_criceti_MAG_01__testmultiplegenomes.RAST.CDS.217

53. 2 Deoxyinosine 5 triphosphate pyrophosphohydrolase (R_rxn02518), EC 3.6.1.-, 3.6.1.19
   H2O + DITP(4-) → 2 H+ + Diphosphate + DIMP C10H12N4O7P  (cytosol)
   Genes: Streptococcus_criceti_MAG_01__testmultiplegenomes.RAST.CDS.1062

54. 2 3 Cyclic AMP 3 nucleotidohydrolase (R_rxn02521), EC 3.1.4.16
   H2O + 2',3'-Cyclic AMP → H+ + 3 AMP  (cytosol)
   Genes: Streptococcus_criceti_MAG_01__testmultiplegenomes.RAST.CDS.2205

55. 2 3 Cyclic GMP 3 nucleotidohydrolase (R_rxn03483), EC 3.1.4.16
   H2O + 2',3'-Cyclic GMP → H+ + Guanosine 3 phosphate  (cytosol)
   Genes: Streptococcus_criceti_MAG_01__testmultiplegenomes.RAST.CDS.2205

56. R06605 (R_rxn04457)
   5hxudidzcba → CO2 + alltn_R  (cytosol)
   Genes: unknown gene

57. 2 Deoxyadenosine 5 diphosphate oxidized thioredoxin 2 oxidoreductase (R_rxn05231), EC 1.17.4.1
   ADP + Reduced thioredoxin → H2O + DADP + Oxidized thioredoxin  (cytosol)
   Genes: Streptococcus_criceti_MAG_01__testmultiplegenomes.RAST.CDS.1531 and Streptococcus_criceti_MAG_01__testmultiplegenomes.RAST.CDS.1532 and Streptococcus_criceti_MAG_01__testmultiplegenomes.RAST.CDS.28

58. 2 Deoxyadenosine 5 triphosphate oxydized thioredoxin 2 oxidoreductase (R_rxn05232), EC 1.17.4.2
   ATP + Reduced thioredoxin → H2O + DATP + Oxidized thioredoxin  (cytosol)
   Genes: Streptococcus_criceti_MAG_01__testmultiplegenomes.RAST.CDS.1082

59. 2 Deoxyguanosine 5 diphosphate oxidized thioredoxin 2 oxidoreductase (R_rxn05233), EC 1.17.4.1
   GDP + Reduced thioredoxin → H2O + DGDP + Oxidized thioredoxin  (cytosol)
   Genes: (Streptococcus_criceti_MAG_01__testmultiplegenomes.RAST.CDS.28 and Streptococcus_criceti_MAG_01__testmultiplegenomes.RAST.CDS.1531 and Streptococcus_criceti_MAG_01__testmultiplegenomes.RAST.CDS.1532) or Streptococcus_criceti_MAG_01__testmultiplegenomes.RAST.CDS.231

60. 2 Deoxyguanosine 5 triphosphate oxydized thioredoxin 2 oxidoreductase (R_rxn05234), EC 1.17.4.2
   GTP + Reduced thioredoxin → H2O + DGTP + Oxidized thioredoxin  (cytosol)
   Genes: Streptococcus_criceti_MAG_01__testmultiplegenomes.RAST.CDS.1082

61. ATP deoxyguanosine 5 phosphotransferase (R_rxn01444), EC 2.7.1.113
   ATP + Deoxyguanosine → H+ + ADP + DGMP  (cytosol)
   Genes: Streptococcus_criceti_MAG_01__testmultiplegenomes.RAST.CDS.146 and Streptococcus_criceti_MAG_01__testmultiplegenomes.RAST.CDS.146

62. 2 Deoxyguanosine 5 monophosphate phosphohydrolase (R_rxn01445), EC 3.1.3.5
   H2O + DGMP → Phosphate + Deoxyguanosine  (cytosol)
   Genes: Streptococcus_criceti_MAG_01__testmultiplegenomes.RAST.CDS.285 or Streptococcus_criceti_MAG_01__testmultiplegenomes.RAST.CDS.844

63. 2 Deoxyadenosine 5 monophosphate phosphohydrolase (R_rxn01507), EC 3.1.3.5
   H2O + DAMP → Phosphate + Deoxyadenosine  (cytosol)
   Genes: Streptococcus_criceti_MAG_01__testmultiplegenomes.RAST.CDS.844 or Streptococcus_criceti_MAG_01__testmultiplegenomes.RAST.CDS.285

64. ATP deoxyadenosine 5 phosphotransferase (R_rxn01508), EC 2.7.1.76
   ATP + Deoxyadenosine → H+ + ADP + DAMP  (cytosol)
   Genes: Streptococcus_criceti_MAG_01__testmultiplegenomes.RAST.CDS.146 and Streptococcus_criceti_MAG_01__testmultiplegenomes.RAST.CDS.146

65. Deoxyadenosine aminohydrolase (R_rxn01858), EC 3.5.4.4
   H2O + H+ + Deoxyadenosine → Ammonium + Deoxyinosine  (cytosol)
   Genes: Streptococcus_criceti_MAG_01__testmultiplegenomes.RAST.CDS.1036

Genes: Streptococcus_criceti_MAG_01__testmultiplegenomes.RAST.CDS.2054, Streptococcus_criceti_MAG_01__testmultiplegenomes.RAST.CDS.577, Streptococcus_criceti_MAG_01__testmultiplegenomes.RAST.CDS.1990, Streptococcus_criceti_MAG_01__testmultiplegenomes.RAST.CDS.844, Streptococcus_criceti_MAG_01__testmultiplegenomes.RAST.CDS.285, Streptococcus_criceti_MAG_01__testmultiplegenomes.RAST.CDS.701, Streptococcus_criceti_MAG_01__testmultiplegenomes.RAST.CDS.217, Streptococcus_criceti_MAG_01__testmultiplegenomes.RAST.CDS.2042, Streptococcus_criceti_MAG_01__testmultiplegenomes.RAST.CDS.2239, Streptococcus_criceti_MAG_01__testmultiplegenomes.RAST.CDS.1872, Streptococcus_criceti_MAG_01__testmultiplegenomes.RAST.CDS.2055, Streptococcus_criceti_MAG_01__testmultiplegenomes.RAST.CDS.775, Streptococcus_criceti_MAG_01__testmultiplegenomes.RAST.CDS.1255, Streptococcus_criceti_MAG_01__testmultiplegenomes.RAST.CDS.1062, Streptococcus_criceti_MAG_01__testmultiplegenomes.RAST.CDS.1818, Streptococcus_criceti_MAG_01__testmultiplegenomes.RAST.CDS.126, Streptococcus_criceti_MAG_01__testmultiplegenomes.RAST.CDS.95, Streptococcus_criceti_MAG_01__testmultiplegenomes.RAST.CDS.122, Streptococcus_criceti_MAG_01__testmultiplegenomes.RAST.CDS.360, Streptococcus_criceti_MAG_01__testmultiplegenomes.RAST.CDS.506, Streptococcus_criceti_MAG_01__testmultiplegenomes.RAST.CDS.339, Streptococcus_criceti_MAG_01__testmultiplegenomes.RAST.CDS.839, Streptococcus_criceti_MAG_01__testmultiplegenomes.RAST.CDS.612, Streptococcus_criceti_MAG_01__testmultiplegenomes.RAST.CDS.1007, Streptococcus_criceti_MAG_01__testmultiplegenomes.RAST.CDS.1036, Streptococcus_criceti_MAG_01__testmultiplegenomes.RAST.CDS.1951, Streptococcus_criceti_MAG_01__testmultiplegenomes.RAST.CDS.1949, Streptococcus_criceti_MAG_01__testmultiplegenomes.RAST.CDS.146, Streptococcus_criceti_MAG_01__testmultiplegenomes.RAST.CDS.2205, Streptococcus_criceti_MAG_01__testmultiplegenomes.RAST.CDS.104, Streptococcus_criceti_MAG_01__testmultiplegenomes.RAST.CDS.125, Streptococcus_criceti_MAG_01__testmultiplegenomes.RAST.CDS.124, Streptococcus_criceti_MAG_01__testmultiplegenomes.RAST.CDS.127, Streptococcus_criceti_MAG_01__testmultiplegenomes.RAST.CDS.128, Streptococcus_criceti_MAG_01__testmultiplegenomes.RAST.CDS.101, Streptococcus_criceti_MAG_01__testmultiplegenomes.RAST.CDS.102, Streptococcus_criceti_MAG_01__testmultiplegenomes.RAST.CDS.1531, Streptococcus_criceti_MAG_01__testmultiplegenomes.RAST.CDS.1532, Streptococcus_criceti_MAG_01__testmultiplegenomes.RAST.CDS.28, Streptococcus_criceti_MAG_01__testmultiplegenomes.RAST.CDS.1082, Streptococcus_criceti_MAG_01__testmultiplegenomes.RAST.CDS.231